Biosynthesis of cofactors - Mediterraneibacter flintii 13CB18C
KEGG pathway mfln01240
Organism: Mediterraneibacter flintii 13CB18C
Genes are placed on KEGG's reference pathway by orthology. The organism may not use every step.
Only part of this genome's gene assignments is listed here.
Class: Pathway map

## Reactions
Cobalt-sirohydrochlorin => Cobalt-factor III. Cobalt-sirohydrochlorin + S-Adenosyl-L-methionine <=> Cobalt-factor III + S-Adenosyl-L-homocysteine (R05808, EC 2.1.1.151). Catalysed by precorrin-2/cobalt-factor-2 C20-methyltransferase: cobI (Meflin_14460).
Precorrin 2 => Precorrin 3A. S-Adenosyl-L-methionine + Precorrin 2 <=> S-Adenosyl-L-homocysteine + Precorrin 3A + H+ (R03948, EC 2.1.1.130). Catalysed by precorrin-2/cobalt-factor-2 C20-methyltransferase: cobI.
L-Glutamate => L-Glutamyl-tRNA(Glu). tRNA(Glu) + L-Glutamate + ATP <=> L-Glutamyl-tRNA(Glu) + Diphosphate + AMP (R05578, EC 6.1.1.17). Catalysed by glutamyl-tRNA synthetase: gltX (Meflin_21080).
Malonyl-[acp] methyl ester => 3-Ketoglutaryl-[acp] methyl ester. Malonyl-[acp] methyl ester + Malonyl-[acyl-carrier protein] <=> 3-Ketoglutaryl-[acp] methyl ester + CO2 + Acyl-carrier protein (R10115, EC 2.3.1.179). Catalysed by 3-oxoacyl-[acyl-carrier-protein] synthase II: fabF (Meflin_09440).
Glutaryl-[acp] methyl ester => 3-Ketopimeloyl-[acp] methyl ester. Glutaryl-[acp] methyl ester + Malonyl-[acyl-carrier protein] <=> 3-Ketopimeloyl-[acp] methyl ester + CO2 + Acyl-carrier protein (R10119, EC 2.3.1.179). Catalysed by 3-oxoacyl-[acyl-carrier-protein] synthase II: fabF.
Orotate + 5-Phospho-alpha-D-ribose 1-diphosphate => Orotidine 5'-phosphate. Orotidine 5'-phosphate + Diphosphate <=> Orotate + 5-Phospho-alpha-D-ribose 1-diphosphate (R01870, EC 2.4.2.10). Catalysed by orotate phosphoribosyltransferase: pyrE (Meflin_11430).
L-Methionine => S-Adenosyl-L-methionine. Orthophosphate + Diphosphate + S-Adenosyl-L-methionine <=> ATP + L-Methionine + H2O (R00177, EC 2.5.1.6). Catalysed by S-adenosylmethionine synthetase: metK (Meflin_07360).
